Valine, leucine, and isoleucine metabolism in Streptomyces albus DSM 41398
Subsystem of EMBL GEMs Streptomyces albus DSM 41398, a genome-scale metabolic model of Streptomyces albus DSM 41398. It holds 21 reactions and 19 genes.
The model file names no subsystems; reactions are grouped by the subsystem or pathway that their identifiers have in BiGG, VMH, KEGG or MetaCyc, so a group may be only a fragment of its pathway.

1. 3-hydroxyisobutyryl-CoA hydrolase, EC 3.1.2.4
   H2O + (S)-3-Hydroxyisobutyryl-CoA -> CoA + H+ + 3-Hydroxy-2-methylpropanoate  (cytosol)

2. 3-hydroxyisobutyrate dehydrogenase, EC 1.1.1.35
   NAD+ + 3-Hydroxy-2-methylpropanoate -> H+ + NADH + (S)-Methylmalonate semialdehyde  (cytosol)
   Genes: WP_078845313.1

3. Acetolactate synthase, EC 2.2.1.6
   H+ + 2 Pyruvate -> (S)-2-Acetolactate + CO2  (cytosol)
   Genes: (WP_040245842.1 and WP_040247939.1) or (WP_040247939.1 and WP_040247940.1)

4. Ketol-acid reductoisomerase (2,3-dihydroxy-3-methylbutanoate), EC 1.1.1.86
   (R)-2,3-Dihydroxy-3-methylbutanoate + NADP+ <-> (S)-2-Acetolactate + H+ + NADPH  (cytosol)
   Genes: WP_040247937.1

5. Acyl CoA dehydrogenase  isobutyryl CoA, EC 1.3.99.2
   O2 + 2 Isobutyryl-CoA -> 2 H2O + 2 2-Methylprop-2-enoyl-CoA  (cytosol)
   Genes: WP_040256716.1 or WP_040257441.1

6. Dihydroxy-acid dehydratase (2,3-dihydroxy-3-methylbutanoate), EC 4.2.1.9
   (R)-2,3-Dihydroxy-3-methylbutanoate -> 3-Methyl-2-oxobutanoate + H2O  (cytosol)
   Genes: WP_040245967.1 or WP_040249875.1

7. 2-isopropylmalate synthase, EC 2.3.3.13
   3-Methyl-2-oxobutanoate + Acetyl-CoA + H2O -> 3-Carboxy-3-hydroxy-4-methylpentanoate + CoA + H+  (cytosol)
   Genes: WP_040247910.1 or WP_040253762.1

8. 2-isopropylmalate hydratase, EC 4.2.1.33
   2-Isopropylmaleate + H2O <-> 3-Carboxy-3-hydroxy-4-methylpentanoate  (cytosol)
   Genes: WP_040247864.1 and WP_040247867.1

9. Valine dehydrogenase, EC 1.4.1.23, 1.4.1.9
   H2O + NAD+ + L-Valine <-> 3-Methyl-2-oxobutanoate + H+ + NADH + Ammonium  (cytosol)
   Genes: WP_040251774.1

10. Valine transaminase, EC 2.6.1.6
   2-Oxoglutarate + L-Valine <-> 3-Methyl-2-oxobutanoate + L-Glutamate  (cytosol)
   Genes: WP_040247913.1 or WP_040251718.1 or WP_040255054.1

11. Isoleucine transaminase, EC 2.6.1.42
   2-Oxoglutarate + L-Isoleucine <-> (S)-3-Methyl-2-oxopentanoate + L-Glutamate  (cytosol)
   Genes: WP_040247913.1 or WP_040251718.1 or WP_040255054.1

12. Leucine transaminase, EC 2.6.1.67
   2-Oxoglutarate + L-Leucine <-> 4-Methyl-2-oxopentanoate + L-Glutamate  (cytosol)
   Genes: WP_040247913.1 or WP_040255054.1

13. Leucine transaminase (irreversible), EC 2.6.1.67
   4-Methyl-2-oxopentanoate + L-Glutamate -> 2-Oxoglutarate + L-Leucine  (cytosol)
   Genes: WP_040251718.1

14. L leucine dehydrogenase, EC 1.4.1.9
   H2O + L-Leucine + NAD+ <-> 4-Methyl-2-oxopentanoate + H+ + NADH + Ammonium  (cytosol)
   Genes: WP_040251774.1

15. 3-isopropylmalate dehydrogenase, EC 1.1.1.85
   3-Carboxy-2-hydroxy-4-methylpentanoate + NAD+ -> 3-Carboxy-4-methyl-2-oxopentanoate + H+ + NADH  (cytosol)
   Genes: WP_040256484.1

16. 2-Oxo-4-methyl-3-carboxypentanoate decarboxylation, EC 1.1.1.85
   3-Carboxy-4-methyl-2-oxopentanoate + H+ -> 4-Methyl-2-oxopentanoate + CO2  (cytosol)
   Genes: none (spontaneous)

17. 3-isopropylmalate dehydratase, EC 4.2.1.33
   3-Carboxy-2-hydroxy-4-methylpentanoate <-> 2-Isopropylmaleate + H2O  (cytosol)
   Genes: WP_040247864.1 and WP_040247867.1

18. L-threonine deaminase, EC 4.3.1.19
   L-Threonine -> 2-Oxobutanoate + Ammonium  (cytosol)
   Genes: WP_040253116.1

19. 2-aceto-2-hydroxybutanoate synthase, EC 2.2.1.6
   2-Oxobutanoate + H+ + Pyruvate -> (S)-2-Aceto-2-hydroxybutanoate + CO2  (cytosol)

20. Ketol-acid reductoisomerase (2-Acetolactate), EC 1.1.1.86
   (S)-2-Aceto-2-hydroxybutanoate + H+ + NADPH <-> (R)-2,3-Dihydroxy-3-methylpentanoate + NADP+  (cytosol)
   Genes: WP_040247937.1

21. Dihydroxy-acid dehydratase (2,3-dihydroxy-3-methylpentanoate), EC 4.2.1.9
   (R)-2,3-Dihydroxy-3-methylpentanoate -> (S)-3-Methyl-2-oxopentanoate + H2O  (cytosol)
   Genes: WP_040245967.1 or WP_040249875.1